Peptidoglycan Biosynthesis|Peptidoglycan Biosynthesis 2 in an organism or community that the file does not name
Subsystem of AAA041L13Balanced (celawson87/reverseEcology), a genome-scale metabolic model of an organism or community that the file does not name. It holds 7 reactions and 5 genes.

- L-Alanine + ATP + UDP-MurNAc -> H+ + Phosphate + ADP + UDP-N-acetylmuramoyl-L-alanine in the cytoplasm. UDP-N-acetylmuramate:L-alanine ligase (ADP-forming) (EC 6.3.2.8), encoded by kb|g.236169.CDS.98.
- ATP + D-Glutamate + UDP-N-acetylmuramoyl-L-alanine -> H+ + Phosphate + ADP + UDP-N-acetylmuramoyl-L-alanyl-D-glutamate in the cytoplasm. UDP-N-acetylmuramoyl-L-alanine:D-glutamate ligase(ADP-forming) (EC 6.3.2.9), encoded by kb|g.236169.CDS.95.
- UDP-N-acetylmuramoyl-L-alanyl-D-glutamyl-6-carboxy-L-lysyl-D-alanyl- D-alanine + Undecaprenylphosphate <-> UMP + Undecaprenyl-diphospho-N-acetylmuramoyl-L-alanyl-D-glutamyl-meso-2-6-diaminopimeloyl-D-alanyl-D-alanine in the cytoplasm. UDPMurAc(oyl-L-Ala-D-gamma-Glu-L-Lys-D-Ala-D-Ala):undecaprenyl- (EC 2.7.8.13), encoded by kb|g.236169.CDS.94.
- Undecaprenylphosphate + UDPMurAc(oyl-L-Ala-D-gamma-Glu-L-Lys-D-Ala-D-Ala) <-> UMP + MurAc(oyl-L-Ala-D-gamma-Glu-L-Lys-D-Ala-D-Ala)-diphospho- undecaprenol in the cytoplasm. UDPMurAc(oyl-L-Ala-D-gamma-Glu-L-Lys-D-Ala-D-Ala):undecaprenyl- (EC 2.7.8.13), encoded by kb|g.236169.CDS.94.
- MurAc(oyl-L-Ala-D-gamma-Glu-L-Lys-D-Ala-D-Ala)-diphospho- undecaprenol + UDP-N-acetylglucosamine <-> Undecaprenyl-diphospho-N-acetylmuramoyl-(N-acetylglucosamine)-L-alanyl-gamma-D-glutamyl-L-lysyl-D-alanyl-D-alanine + UDP in the cytoplasm. UDP-N-acetylglucosamine-N-acetylmuramyl-(pentapeptide)pyrophosphoryl-undecaprenol N-acetylglucosamine transferase (EC 2.4.1.227), encoded by kb|g.236169.CDS.97.
- UDP-N-acetylglucosamine + Undecaprenyl-diphospho-N-acetylmuramoyl-L-alanyl-D-glutamyl-meso-2-6-diaminopimeloyl-D-alanyl-D-alanine <-> Undecaprenyl-diphospho-N-acetylmuramoyl--N-acetylglucosamine-L-ala-D-glu-meso-2-6-diaminopimeloyl-D-ala-D-ala + UDP in the cytoplasm. UDP-N-acetylglucosamine-N-acetylmuramyl-(pentapeptide)pyrophosphoryl-undecaprenol N-acetylglucosamine transferase (EC 2.4.1.227), encoded by kb|g.236169.CDS.97.
- ATP + 2 D-Alanine -> H+ + Phosphate + ADP + Ala-Ala in the cytoplasm. D-AlanineD-Alanine ligase (ADP-forming) (EC 6.3.2.4), encoded by kb|g.236169.CDS.294.

Genes: kb|g.236169.CDS.98, kb|g.236169.CDS.95, kb|g.236169.CDS.97, kb|g.236169.CDS.94, kb|g.236169.CDS.294